Glutathione metabolism - Helicobacter pylori F30
KEGG pathway hpf00480
Organism: Helicobacter pylori F30 (Prokaryotes > Bacteria > Campylobacterota > Helicobacter)
Projected from a reference pathway through KEGG orthologs, so not all of it need apply to this organism.
Class: Metabolism > Metabolism of other amino acids

[Reactions]
* Glutathione => Cys-Gly + L-Glutamate. Glutathione + H2O <=> Cys-Gly + L-Glutamate (R00494, EC 3.4.19.13). Catalysed by gamma-glutamyltranspeptidase / glutathione hydrolase: ggt (HPF30_0271).
* Cys-Gly => Glycine + L-Cysteine. Cys-Gly + H2O <=> L-Cysteine + Glycine (R00899, EC 3.4.11.1). Catalysed by leucyl aminopeptidase: pepA (HPF30_0757).
* Glutathione + L-Amino acid => (5-L-Glutamyl)-L-amino acid + Cys-Gly. Glutathione + L-Amino acid <=> Cys-Gly + (5-L-Glutamyl)-L-amino acid (R01262, EC 2.3.2.2). Catalysed by gamma-glutamyltranspeptidase / glutathione hydrolase: ggt.
* R-S-Glutathione => R-S-Cysteinylglycine + L-Glutamate. R-S-Glutathione + H2O <=> R-S-Cysteinylglycine + L-Glutamate (R03916, EC 2.3.2.2). Catalysed by gamma-glutamyltranspeptidase / glutathione hydrolase: ggt.
* R-S-Cysteinylglycine => S-Substituted L-cysteine + Glycine. R-S-Cysteinylglycine + H2O <=> S-Substituted L-cysteine + Glycine (R04951, EC 3.4.11.1). Catalysed by leucyl aminopeptidase: pepA.
* NADP+ => NADPH. Isocitrate + NADP+ <=> 2-Oxoglutarate + CO2 + NADPH + H+ (R00267, EC 1.1.1.42). Catalysed by isocitrate dehydrogenase: icd (HPF30_1270).
* NADP+ => NADPH. beta-D-Glucose 6-phosphate + NADP+ <=> D-Glucono-1,5-lactone 6-phosphate + NADPH + H+ (R02736, EC 1.1.1.363, 1.1.1.49). Catalysed by glucose-6-phosphate 1-dehydrogenase: zwf (HPF30_0288).
* Putrescine => Spermidine. S-Adenosylmethioninamine + Putrescine <=> 5'-Methylthioadenosine + Spermidine (R01920, EC 2.5.1.16). Catalysed by spermidine synthase: speE (HPF30_0498).
* Cadaverine => Aminopropylcadaverine. S-Adenosylmethioninamine + Cadaverine <=> 5'-Methylthioadenosine + Aminopropylcadaverine (R08359, EC 2.5.1.16). Catalysed by spermidine synthase: speE.
